Pathway: Microbial metabolism in diverse environments - Paenibacillus bovis (part 1 of 2)
KEGG pathway pbv01120
Organism: Paenibacillus bovis (Prokaryotes > Bacteria > Bacilli > Paenibacillus)
Projected from a reference pathway through KEGG orthologs, so not all of it need apply to this organism.
Class: Pathway map

Pentose phosphate pathway (Pentose phosphate cycle) (module M00004, complete in this genome):
(1) beta-D-Glucose 6-phosphate <=> D-Glucono-1,5-lactone 6-phosphate. beta-D-Glucose 6-phosphate + NADP+ <=> D-Glucono-1,5-lactone 6-phosphate + NADPH + H+ (R02736, EC 1.1.1.363, 1.1.1.49). Catalysed by glucose-6-phosphate 1-dehydrogenase: AR543_04710, AR543_20890. Alternatively: beta-D-Glucose 6-phosphate + NAD+ <=> D-Glucono-1,5-lactone 6-phosphate + NADH + H+ (R10907, EC 1.1.1.363). Catalysed by glucose-6-phosphate 1-dehydrogenase: AR543_04710, AR543_20890.
(2) D-Glucono-1,5-lactone 6-phosphate <=> 6-Phospho-D-gluconate. D-Glucono-1,5-lactone 6-phosphate + H2O <=> 6-Phospho-D-gluconate (R02035, EC 3.1.1.31). Catalysed by 6-phosphogluconolactonase: AR543_04840, AR543_11740.
(3) 6-Phospho-D-gluconate <=> D-Ribulose 5-phosphate. 6-Phospho-D-gluconate + NADP+ <=> D-Ribulose 5-phosphate + CO2 + NADPH + H+ (R01528, EC 1.1.1.44). Catalysed by 6-phosphogluconate dehydrogenase: AR543_04715, AR543_17620. Alternatively: 6-Phospho-D-gluconate + NAD+ <=> D-Ribulose 5-phosphate + CO2 + NADH + H+ (R10221, EC 1.1.1.343). Catalysed by 6-phosphogluconate dehydrogenase: AR543_04715, AR543_17620.
(4) D-Ribulose 5-phosphate <=> D-Xylulose 5-phosphate (R01529, EC 5.1.3.1). Catalysed by ribulose-phosphate 3-epimerase: AR543_17390.
(5) From the product of step 3: D-Ribulose 5-phosphate <=> D-Ribose 5-phosphate. D-Ribose 5-phosphate <=> D-Ribulose 5-phosphate (R01056, EC 5.3.1.6). Catalysed by ribose 5-phosphate isomerase A: AR543_10785.
(6) D-Ribose 5-phosphate + D-Xylulose 5-phosphate <=> Sedoheptulose 7-phosphate + D-Glyceraldehyde 3-phosphate. Sedoheptulose 7-phosphate + D-Glyceraldehyde 3-phosphate <=> D-Ribose 5-phosphate + D-Xylulose 5-phosphate (R01641, EC 2.2.1.1). Catalysed by transketolase: AR543_08605.
(7) Sedoheptulose 7-phosphate + D-Glyceraldehyde 3-phosphate <=> D-Erythrose 4-phosphate + D-Fructose 6-phosphate (R08575, EC 2.2.1.2). Catalysed by transaldolase: AR543_10740.
(8) D-Erythrose 4-phosphate + D-Xylulose 5-phosphate <=> D-Fructose 6-phosphate + D-Glyceraldehyde 3-phosphate. D-Fructose 6-phosphate + D-Glyceraldehyde 3-phosphate <=> D-Erythrose 4-phosphate + D-Xylulose 5-phosphate (R01067, EC 2.2.1.1). Catalysed by transketolase: AR543_08605.
(9) D-Fructose 6-phosphate <=> alpha-D-Glucose 6-phosphate. alpha-D-Glucose 6-phosphate <=> D-Fructose 6-phosphate (R13199, EC 5.3.1.9). Catalysed by glucose-6-phosphate isomerase: AR543_08620.
(10) alpha-D-Glucose 6-phosphate <=> beta-D-Glucose 6-phosphate (R02739, EC 5.3.1.9). Catalysed by glucose-6-phosphate isomerase: AR543_08620.

Galacturonate degradation, bacteria, galacturonate => pyruvate + glyceraldehyde-3P (module M00631, complete in this genome):
(1) D-Galacturonate <=> D-Tagaturonate (R01983, EC 5.3.1.12). Catalysed by glucuronate isomerase: AR543_22385.
(2) D-Tagaturonate <=> D-Altronate. D-Altronate + NAD+ <=> D-Tagaturonate + NADH + H+ (R02555, EC 1.1.1.58). Catalysed by tagaturonate reductase: AR543_10900, AR543_22370.
(3) D-Altronate <=> 2-Dehydro-3-deoxy-D-gluconate. D-Altronate <=> 2-Dehydro-3-deoxy-D-gluconate + H2O (R01540, EC 4.2.1.7). Catalysed by altronate hydrolase: AR543_10905, AR543_22365.
(4) 2-Dehydro-3-deoxy-D-gluconate <=> 2-Dehydro-3-deoxy-6-phospho-D-gluconate. ATP + 2-Dehydro-3-deoxy-D-gluconate <=> ADP + 2-Dehydro-3-deoxy-6-phospho-D-gluconate (R01541, EC 2.7.1.45). Catalysed by 2-dehydro-3-deoxygluconokinase: AR543_06005, AR543_16735, AR543_19560.
(5) 2-Dehydro-3-deoxy-6-phospho-D-gluconate <=> Pyruvate + D-Glyceraldehyde 3-phosphate. 2-Dehydro-3-deoxy-6-phospho-D-gluconate <=> D-Glyceraldehyde 3-phosphate + Pyruvate (R05605, EC 4.1.2.14). Catalysed by 2-dehydro-3-deoxyphosphogluconate aldolase / (4S)-4-hydroxy-2-oxoglutarate aldolase: AR543_19555.

Formaldehyde assimilation, ribulose monophosphate pathway (module M00345, complete in this genome):
(1) D-Ribulose 5-phosphate + Formaldehyde <=> D-arabino-Hex-3-ulose 6-phosphate (R05338, EC 4.1.2.43). Catalysed by 3-hexulose-6-phosphate synthase: AR543_06015, AR543_17150.
(2) D-arabino-Hex-3-ulose 6-phosphate <=> D-Fructose 6-phosphate (R05339, EC 5.3.1.27). Catalysed by 6-phospho-3-hexuloisomerase: AR543_06020, AR543_17155.
(3) D-Fructose 6-phosphate <=> D-Fructose 1,6-bisphosphate. ATP + D-Fructose 6-phosphate <=> ADP + D-Fructose 1,6-bisphosphate (R00756, EC 2.7.1.11). Catalysed by 6-phosphofructokinase 1: AR543_10365.
(4) D-Fructose 1,6-bisphosphate <=> D-Glyceraldehyde 3-phosphate. D-Fructose 1,6-bisphosphate <=> Glycerone phosphate + D-Glyceraldehyde 3-phosphate (R01068, EC 4.1.2.13). Catalysed by fructose-bisphosphate aldolase, class II: AR543_03355.

Assimilatory sulfate reduction, sulfate => H2S (module M00176, complete in this genome):
(1) Sulfate <=> Adenylyl sulfate. ATP + Sulfate <=> Diphosphate + Adenylyl sulfate (R00529, EC 2.7.7.4). Catalysed by sulfate adenylyltransferase: AR543_21785.
(2) Adenylyl sulfate <=> 3'-Phosphoadenylyl sulfate. ATP + Adenylyl sulfate <=> ADP + 3'-Phosphoadenylyl sulfate (R00509, EC 2.7.1.25). Catalysed by adenylylsulfate kinase: AR543_07455.
(3) 3'-Phosphoadenylyl sulfate <=> Sulfite. Thioredoxin + 3'-Phosphoadenylyl sulfate <=> Thioredoxin disulfide + Sulfite + Adenosine 3',5'-bisphosphate (R02021, EC 1.8.4.8). Catalysed by phosphoadenosine phosphosulfate reductase: AR543_21790.
(4) Sulfite <=> Hydrogen sulfide. Hydrogen sulfide + 3 NADP+ + 3 H2O <=> Sulfite + 3 NADPH + 3 H+ (R00858, EC 1.8.1.2). Catalysed by sulfite reductase (NADPH) flavoprotein alpha-component: AR543_13695; sulfite reductase (NADPH) hemoprotein beta-component: AR543_13700.

Assimilatory nitrate reduction, nitrate => ammonia (module M00531, complete in this genome):
(1) Nitrate <=> Nitrite. Nitrite + Acceptor + H2O <=> Nitrate + Reduced acceptor (R00798, EC 1.7.99.-). Catalysed by nitrate reductase / nitrite oxidoreductase, alpha subunit: AR543_14665; nitrate reductase / nitrite oxidoreductase, beta subunit: AR543_14660; assimilatory nitrate reductase catalytic subunit: AR543_07855; nitrate reductase gamma subunit: AR543_14650.
(2) Nitrite <=> Ammonia. Ammonia + 3 NAD+ + 2 H2O <=> Nitrite + 3 NADH + 3 H+ (R00787, EC 1.7.1.4). Catalysed by nitrite reductase [NAD(P)H] small subunit: AR543_00560, AR543_06940, AR543_13955; nitrite reductase [NAD(P)H] large subunit: AR543_00555, AR543_06935, AR543_07860, AR543_13950. Alternatively: Ammonia + 3 NADP+ + 2 H2O <=> Nitrite + 3 NADPH + 3 H+ (R00789, EC 1.7.1.4). Catalysed by nitrite reductase [NAD(P)H] small subunit: AR543_00560, AR543_06940, AR543_13955; nitrite reductase [NAD(P)H] large subunit: AR543_00555, AR543_06935, AR543_07860, AR543_13950.

Phosphate acetyltransferase-acetate kinase pathway, acetyl-CoA => acetate (module M00579, complete in this genome):
(1) Acetyl-CoA <=> Acetyl phosphate. Acetyl-CoA + Orthophosphate <=> CoA + Acetyl phosphate (R00230, EC 2.3.1.8). Catalysed by putative phosphotransacetylase: AR543_11595.
(2) Acetyl phosphate <=> Acetate. ATP + Acetate <=> ADP + Acetyl phosphate (R00315, EC 2.7.2.1). Catalysed by acetate kinase: AR543_16290.

CAM (Crassulacean acid metabolism), dark (module M00168, complete in this genome):
(1) Phosphoenolpyruvate + CO2 <=> Oxaloacetate. Orthophosphate + Oxaloacetate <=> H2O + Phosphoenolpyruvate + CO2 (R00345, EC 4.1.1.31). Catalysed by phosphoenolpyruvate carboxylase: AR543_21695.
(2) Oxaloacetate <=> (S)-Malate. (S)-Malate + NAD+ <=> Oxaloacetate + NADH + H+ (R00342, EC 1.1.1.37). Catalysed by malate dehydrogenase: AR543_09875.

Reductive pentose phosphate cycle (Calvin cycle) (module M00165, partly present):
(1) CO2 + D-Ribulose 1,5-bisphosphate <=> 3-Phospho-D-glycerate. Reaction R00024. No gene is listed for this step.
(2) 3-Phospho-D-glycerate <=> 3-Phospho-D-glyceroyl phosphate. ATP + 3-Phospho-D-glycerate <=> ADP + 3-Phospho-D-glyceroyl phosphate (R01512, EC 2.7.2.3). Catalysed by phosphoglycerate kinase: pgk (AR543_03655).
(3) 3-Phospho-D-glyceroyl phosphate <=> D-Glyceraldehyde 3-phosphate. D-Glyceraldehyde 3-phosphate + Orthophosphate + NAD+ <=> 3-Phospho-D-glyceroyl phosphate + NADH + H+ (R01061, EC 1.2.1.12). Catalysed by glyceraldehyde 3-phosphate dehydrogenase (phosphorylating): AR543_03650.
(4) D-Glyceraldehyde 3-phosphate <=> Glycerone phosphate (R01015, EC 5.3.1.1). Catalysed by triosephosphate isomerase (TIM): AR543_03660.
(5) D-Glyceraldehyde 3-phosphate + Glycerone phosphate <=> D-Fructose 1,6-bisphosphate. Reaction R01068 (AR543_03355), as in step 4 of module M00345.
(6) D-Fructose 1,6-bisphosphate <=> D-Fructose 6-phosphate. D-Fructose 1,6-bisphosphate + H2O <=> D-Fructose 6-phosphate + Orthophosphate (R00762, EC 3.1.3.11). Catalysed by fructose-1,6-bisphosphatase II: AR543_13490.
(7) D-Fructose 6-phosphate + D-Glyceraldehyde 3-phosphate <=> D-Erythrose 4-phosphate + D-Xylulose 5-phosphate. Reaction R01067 (AR543_08605), as in step 8 of module M00004.
(8) D-Erythrose 4-phosphate + Glycerone phosphate <=> Sedoheptulose 1,7-bisphosphate. Sedoheptulose 1,7-bisphosphate <=> Glycerone phosphate + D-Erythrose 4-phosphate (R01829, EC 4.1.2.13). Catalysed by fructose-bisphosphate aldolase, class II: AR543_03355.
(9) From the product of step 7: D-Erythrose 4-phosphate + D-Fructose 6-phosphate <=> Sedoheptulose 7-phosphate + D-Glyceraldehyde 3-phosphate. Reaction R08575 (AR543_10740), as in step 7 of module M00004.
(10) From the product of step 8: Sedoheptulose 1,7-bisphosphate <=> Sedoheptulose 7-phosphate. Reaction R01845. No gene is listed for this step.
(11) Sedoheptulose 7-phosphate + D-Glyceraldehyde 3-phosphate <=> D-Ribose 5-phosphate + D-Xylulose 5-phosphate. Reaction R01641 (AR543_08605), as in step 6 of module M00004.
(12) D-Ribose 5-phosphate <=> D-Ribulose 5-phosphate. Reaction R01056 (AR543_10785), as in step 5 of module M00004.
(13) From the product of step 11: D-Xylulose 5-phosphate <=> D-Ribulose 5-phosphate. Reaction R01529 (AR543_17390), as in step 4 of module M00004.
(14) D-Ribulose 5-phosphate <=> D-Ribulose 1,5-bisphosphate. Reaction R01523. No gene is listed for this step.

Reductive citrate cycle (Arnon-Buchanan cycle) (module M00173, partly present):
(1) Acetyl-CoA <=> Pyruvate. Reaction R01196 or R10866. No gene is listed for this step.
(2) Pyruvate <=> Phosphoenolpyruvate. Reaction R00199 or R00206. No gene is listed for this step.
(3) Phosphoenolpyruvate <=> Oxaloacetate. Reaction R00345 (AR543_21695), as in step 1 of module M00168.
(4) Oxaloacetate <=> (S)-Malate. Reaction R00342 (AR543_09875), as in step 2 of module M00168.
(5) (S)-Malate <=> Fumarate. (S)-Malate <=> Fumarate + H2O (R01082, EC 4.2.1.2). Catalysed by fumarate hydratase, class II: AR543_10755.
(6) Fumarate <=> Succinate. Quinone + Succinate <=> Hydroquinone + Fumarate (R02164, EC 1.3.5.1). Catalysed by succinate dehydrogenase flavoprotein subunit: AR543_20540; succinate dehydrogenase iron-sulfur subunit: AR543_20535; succinate dehydrogenase cytochrome b subunit: AR543_20545.
(7) Succinate <=> Succinyl-CoA. ATP + Succinate + CoA <=> ADP + Orthophosphate + Succinyl-CoA (R00405, EC 6.2.1.5). Catalysed by succinyl-CoA synthetase alpha subunit: AR543_11170; succinyl-CoA synthetase beta subunit: AR543_11165.
(8) Succinyl-CoA <=> 2-Oxoglutarate. Reaction R01197. No gene is listed for this step.
(9) 2-Oxoglutarate <=> Isocitrate. Isocitrate + NADP+ <=> 2-Oxoglutarate + CO2 + NADPH + H+ (R00267, EC 1.1.1.42). Catalysed by isocitrate dehydrogenase: AR543_09870.
(10) Isocitrate <=> cis-Aconitate. Isocitrate <=> cis-Aconitate + H2O (R01900, EC 4.2.1.3). Catalysed by aconitate hydratase: AR543_05490.
(11) cis-Aconitate <=> Citrate. Citrate <=> cis-Aconitate + H2O (R01325, EC 4.2.1.3). Catalysed by aconitate hydratase: AR543_05490.
(12) Citrate <=> (3S)-Citryl-CoA. Reaction R01322. No gene is listed for this step.
(13) (3S)-Citryl-CoA <=> Oxaloacetate + Acetyl-CoA. Reaction R00354. No gene is listed for this step.

Further reactions:
* Acetyl-CoA <=> Malonyl-CoA. ATP + Acetyl-CoA + HCO3- <=> ADP + Orthophosphate + Malonyl-CoA (R00742, EC 6.4.1.2). Catalysed by acetyl-CoA carboxylase, biotin carboxylase subunit: AR543_16975; acetyl-CoA carboxylase carboxyl transferase subunit alpha: AR543_09825; acetyl-CoA carboxylase carboxyl transferase subunit beta: AR543_09820; acetyl-CoA carboxylase biotin carboxyl carrier protein: AR543_16980.
* Propenoyl-CoA <=> Propanoyl-CoA. Propanoyl-CoA + NADP+ <=> Propenoyl-CoA + NADPH + H+ (R00919, EC 1.3.1.-). Catalysed by acrylyl-CoA reductase (NADPH): AR543_11640.
* Catechol <=> 2-Hydroxymuconate semialdehyde. Catechol + Oxygen <=> 2-Hydroxymuconate semialdehyde (R00816, EC 1.13.11.2). Catalysed by catechol 2,3-dioxygenase: AR543_13045.
* 2-Hydroxymuconate <=> gamma-Oxalocrotonate (R03966, EC 5.3.2.6). Catalysed by 4-oxalocrotonate tautomerase: AR543_09055.
* 4-Hydroxy-2-oxopentanoate <=> Pyruvate + Acetaldehyde. Acetaldehyde + Pyruvate <=> 4-Hydroxy-2-oxopentanoate (R00750, EC 4.1.3.39). Catalysed by 4-hydroxy 2-oxovalerate aldolase: AR543_09205.
* Acetaldehyde <=> Acetyl-CoA. Acetaldehyde + CoA + NAD+ <=> Acetyl-CoA + NADH + H+ (R00228, EC 1.2.1.10). Catalysed by acetaldehyde dehydrogenase / alcohol dehydrogenase: AR543_17060.
* 4-Methylcatechol <=> 2-Hydroxy-5-methyl-cis,cis-muconic semialdehyde. 4-Methylcatechol + Oxygen <=> 2-Hydroxy-5-methyl-cis,cis-muconic semialdehyde (R05295, EC 1.13.11.2). Catalysed by catechol 2,3-dioxygenase: AR543_13045.
* 2-Hydroxy-5-methyl-cis,cis-muconate <=> 2-Oxo-5-methyl-cis-muconate (R05389, EC 5.3.2.6). Catalysed by 4-oxalocrotonate tautomerase: AR543_09055.
* Oxaloacetate + Acetyl-CoA <=> Citrate. Citrate + CoA <=> Acetyl-CoA + H2O + Oxaloacetate (R00351, EC 2.3.3.1). Catalysed by citrate synthase: AR543_09865.
* Isocitrate <=> Oxalosuccinate. Isocitrate + NADP+ <=> Oxalosuccinate + NADPH + H+ (R01899, EC 1.1.1.42). Catalysed by isocitrate dehydrogenase: AR543_09870.
* Oxalosuccinate <=> 2-Oxoglutarate. Oxalosuccinate <=> 2-Oxoglutarate + CO2 (R00268, EC 1.1.1.42). Catalysed by isocitrate dehydrogenase: AR543_09870.
* 2-Oxoglutarate <=> L-Glutamate. L-Glutamate + NADP+ + H2O <=> 2-Oxoglutarate + Ammonia + NADPH + H+ (R00248, EC 1.4.1.13). Catalysed by glutamate synthase (NADPH) large chain: AR543_08235; glutamate synthase (NADPH) small chain: AR543_15140.
* Glycine <=> L-Serine. 5,10-Methylenetetrahydrofolate + Glycine + H2O <=> Tetrahydrofolate + L-Serine (R00945, EC 2.1.2.1). Catalysed by glycine hydroxymethyltransferase: AR543_22705.
* D-Glycerate <=> 2-Phospho-D-glycerate. D-Glycerate + ATP <=> 2-Phospho-D-glycerate + ADP (R08572, EC 2.7.1.165). Catalysed by glycerate 2-kinase: AR543_02260.
* 2-Phospho-D-glycerate <=> Phosphoenolpyruvate. 2-Phospho-D-glycerate <=> Phosphoenolpyruvate + H2O (R00658, EC 4.2.1.11). Catalysed by enolase 1/2/3: AR543_03670, AR543_19655.
* (3S)-3-Hydroxyadipyl-CoA <=> 3-Oxoadipyl-CoA. (3S)-3-Hydroxyadipyl-CoA + NAD+ <=> 3-Oxoadipyl-CoA + NADH + H+ (R06941, EC 1.1.1.157). Catalysed by 3-hydroxybutyryl-CoA dehydrogenase: AR543_16295.
* Acetate <=> Acetyl-CoA. ATP + Acetate + CoA <=> AMP + Diphosphate + Acetyl-CoA (R00235, EC 6.2.1.1). Catalysed by acetyl-CoA synthetase: AR543_12740, AR543_13335.
* Formate + Tetrahydrofolate <=> 10-Formyltetrahydrofolate. Tetrahydrofolate + Formate + ATP <=> ADP + Orthophosphate + 10-Formyltetrahydrofolate (R00943, EC 6.3.4.3). Catalysed by formate--tetrahydrofolate ligase: AR543_13535.
* 10-Formyltetrahydrofolate <=> 5,10-Methenyltetrahydrofolate. 5,10-Methenyltetrahydrofolate + H2O <=> 10-Formyltetrahydrofolate + H+ (R01655, EC 3.5.4.9). Catalysed by methylenetetrahydrofolate dehydrogenase (NADP+) / methenyltetrahydrofolate cyclohydrolase: AR543_16950.
* 5,10-Methenyltetrahydrofolate <=> 5,10-Methylenetetrahydrofolate. 5,10-Methylenetetrahydrofolate + NADP+ <=> 5,10-Methenyltetrahydrofolate + NADPH (R01220, EC 1.5.1.5). Catalysed by methylenetetrahydrofolate dehydrogenase (NADP+) / methenyltetrahydrofolate cyclohydrolase: AR543_16950.
* 5,10-Methylenetetrahydrofolate <=> 5-Methyltetrahydrofolate. 5-Methyltetrahydrofolate + NAD+ <=> 5,10-Methylenetetrahydrofolate + NADH + H+ (R07168, EC 1.5.1.54). Catalysed by methionine synthase / methylenetetrahydrofolate reductase (NADH): AR543_17460.
* (2R)-3-Sulfolactate <=> 3-Sulfopyruvate. (2R)-3-Sulfolactate + NAD+ <=> 3-Sulfopyruvate + NADH + H+ (R07136, EC 1.1.1.37). Catalysed by malate dehydrogenase: AR543_09875.
* L-Aspartate <=> 4-Phospho-L-aspartate. ATP + L-Aspartate <=> ADP + 4-Phospho-L-aspartate (R00480, EC 2.7.2.4). Catalysed by aspartate kinase: AR543_11505, AR543_16985.
* 4-Phospho-L-aspartate <=> L-Aspartate 4-semialdehyde. L-Aspartate 4-semialdehyde + Orthophosphate + NADP+ <=> 4-Phospho-L-aspartate + NADPH + H+ (R02291, EC 1.2.1.11). Catalysed by aspartate-semialdehyde dehydrogenase: AR543_11500.
* L-Xylulose 5-phosphate <=> L-Ribulose 5-phosphate. L-Ribulose 5-phosphate <=> L-Xylulose 5-phosphate (R03244, EC 5.1.3.22). Catalysed by L-ribulose-5-phosphate 3-epimerase: AR543_07320.
* L-Ribulose 5-phosphate <=> D-Xylulose 5-phosphate (R05850, EC 5.1.3.4). Catalysed by L-ribulose-5-phosphate 4-epimerase: araD (AR543_02480).
* Glycerone <=> Glycerone phosphate. ATP + Glycerone <=> ADP + Glycerone phosphate (R01011, EC 2.7.1.29). Catalysed by triose/dihydroxyacetone kinase / FAD-AMP lyase (cyclizing): AR543_12045.
* Nitrate <=> Nitrite. Nitrate + Hydroquinone <=> Nitrite + Quinone + H2O (R09497, EC 1.7.5.1). Catalysed by nitrate reductase / nitrite oxidoreductase, alpha subunit: AR543_14665; nitrate reductase / nitrite oxidoreductase, beta subunit: AR543_14660; nitrate reductase gamma subunit: AR543_14650.
* Thiosulfate <=> Tetrathionate. 2 Thiosulfate + Decylubiquinone <=> Tetrathionate + Decylubiquinol (R07177, EC 1.8.5.2). Catalysed by thiosulfate dehydrogenase (quinone) large subunit: AR543_06205, AR543_06490.
* (S)-Malate <=> Oxaloacetate. (S)-Malate + Quinone <=> Oxaloacetate + Hydroquinone (R00361, EC 1.1.5.4). Catalysed by malate dehydrogenase (quinone): AR543_02410.
* Acetaldehyde <=> Acetate. Acetaldehyde + NAD+ + H2O <=> Acetate + NADH + H+ (R00710, EC 1.2.1.3). Catalysed by aldehyde dehydrogenase (NAD+): AR543_04690, AR543_12310, AR543_14095, AR543_19500.
* Pyruvate <=> Phosphoenolpyruvate. ATP + Pyruvate <=> ADP + Phosphoenolpyruvate (R00200, EC 2.7.1.40). Catalysed by pyruvate kinase: AR543_04110, AR543_09830.
* Pyruvate <=> Acetyl-CoA. Pyruvate + CoA + NAD+ <=> Acetyl-CoA + CO2 + NADH + H+ (R00209, EC 1.2.1.104). Catalysed by pyruvate dehydrogenase E1 component subunit alpha: AR543_15170; pyruvate dehydrogenase E1 component subunit beta: AR543_15165; dihydrolipoyl dehydrogenase: AR543_15155, AR543_16860; pyruvate dehydrogenase E2 component (dihydrolipoyllysine-residue acetyltransferase): AR543_15160.
* Pyruvate <=> Acetyl-CoA. Acetyl-CoA + Formate <=> CoA + Pyruvate (R00212, EC 2.3.1.54). Catalysed by formate C-acetyltransferase: AR543_17055.
* (S)-3-Hydroxybutanoyl-CoA <=> Acetoacetyl-CoA. (S)-3-Hydroxybutanoyl-CoA + NADP+ <=> Acetoacetyl-CoA + NADPH + H+ (R01976, EC 1.1.1.157). Catalysed by 3-hydroxybutyryl-CoA dehydrogenase: AR543_16295.
* L-Glutamate <=> L-Glutamine. 2 L-Glutamate + NADP+ <=> L-Glutamine + 2-Oxoglutarate + NADPH + H+ (R00114, EC 1.4.1.13). Catalysed by glutamate synthase (NADPH) large chain: AR543_08235; glutamate synthase (NADPH) small chain: AR543_15140.
